Cardiolipin Biosynthesis CL(14:0/14:0/14:0/a-17:0) (SMP0273192)

Organism: Mus musculus
Category: Metabolite Pathway / Metabolic

Reactions among these elements
1. Dihydroxyacetone phosphate + NADH => Glycerol 3-phosphate + NAD; enzyme: Glycerol-3-phosphate dehydrogenase [NAD(+)], cytoplasmic (Gpd1)
2. CDP-DG(14:0/14:0) + Glycerol 3-phosphate => PGP(14:0/14:0) + Cytidine monophosphate; enzyme: CDP-diacylglycerol--glycerol-3-phosphate 3-phosphatidyltransferase, mitochondrial
3. Tetradecanoyl-CoA  + Glycerol 3-phosphate => Coenzyme A + LysoPA(14:0/0:0); enzyme: Glycerol-3-phosphate acyltransferase (Gpam), glycerol-3-phosphate acyltransferase
4. LysoPA(14:0/0:0) + Tetradecanoyl-CoA  => Coenzyme A + PA(14:0/14:0); enzyme: 1-Acyl-sn-glycerol-3-phosphate acyltransferase epsilon

Proteins
Glycerol-3-phosphate dehydrogenase [NAD(+)], cytoplasmic (Gpd1, P13707); Glycerol-3-phosphate dehydrogenase [NAD(+)], cytoplasmic (Gpd1, Q5DTS5); 1-Acyl-sn-glycerol-3-phosphate acyltransferase epsilon (Agpat5, Q9D1E8); 1-acyl-sn-glycerol-3-phosphate acyltransferase epsilon (Agpat5, Q8CGN6); Phosphatidate cytidylyltransferase 2 (Cds2, Q99L43); Phosphatidate cytidylyltransferase 2 (Cds2, Q6NSU1); CDP-diacylglycerol--glycerol-3-phosphate 3-phosphatidyltransferase, mitochondrial (Pgs1, Q8BHF7); CDP-diacylglycerol--glycerol-3-phosphate 3-phosphatidyltransferase, mitochondrial (Pgs1, Q8R4R7); Phosphatidylglycerophosphatase and protein-tyrosine phosphatase 1 (Ptpmt1, Q66GT5); Phosphatidylglycerophosphatase and protein-tyrosine phosphatase 1 (Ptpmt1, Q9D622); Glycerol-3-phosphate acyltransferase; Cardiolipin synthase

Genes in the diagram
Gpam, Crls1

Metabolites
CDP-DG(14:0/14:0); Coenzyme A; Cytidine monophosphate; Cytidine triphosphate; Dihydroxyacetone phosphate; Glycerol 3-phosphate; Hydrogen Ion; LysoPA(14:0/0:0); NAD; NADH; PA(14:0/14:0); PG(16:0/16:0); PGP(14:0/14:0); Phosphate; Pyrophosphate; Tetradecanoyl-CoA ; Water

Summary
Cardiolipin (CL) is an important component of the inner mitochondrial membrane where it constitutes about 20% of the total lipid composition. It is essential for the optimal function of numerous enzymes that are involved in mitochondrial energy metabolism (Wikipedia). Cardiolipin biosynthesis occurs mainly in the mitochondria, but there also exists an alternative synthesis route for CDP-diacylglycerol that takes place in the endoplasmic reticulum. This second route may supplement this pathway. All membrane-localized enzymes are coloured dark green in the image. First, dihydroxyacetone phosphate (or glycerone phosphate) from glycolysis is used by the cytosolic enzyme glycerol-3-phosphate dehydrogenase [NAD(+)] to synthesize sn-glycerol 3-phosphate. Second, the mitochondrial outer membrane enzyme glycerol-3-phosphate acyltransferase esterifies an acyl-group to the sn-1 position of sn-glycerol 3-phosphate to form 1-acyl-sn-glycerol 3-phosphate (lysophosphatidic acid or LPA). Third, the enzyme 1-acyl-sn-glycerol-3-phosphate acyltransferase converts LPA into phosphatidic acid (PA or 1,2-diacyl-sn-glycerol 3-phosphate) by esterifying an acyl-group to the sn-2 position of the glycerol backbone. PA is then transferred to the inner mitochondrial membrane to continue cardiolipin synthesis. Fourth, magnesium-dependent phosphatidate cytidylyltransferase catalyzes the conversion of PA into CDP-diacylglycerol. Fifth, CDP-diacylglycerol--glycerol-3-phosphate 3-phosphatidyltransferase synthesizes phosphatidylglycerophosphate (PGP). Sixth, phosphatidylglycerophosphatase and protein-tyrosine phosphatase dephosphorylates PGP to form phosphatidylglycerol (PG). Last, cardiolipin synthase catalyzes the synthesis of cardiolipin by transferring a phosphatidyl group from a second CDP-diacylglycerol to PG. It requires a divalent metal cation cofactor.

References
PMID 3027100, PMID 3755721, PMID 3015943, PMID 1721057, PMID 16682971, PMID 16141072